Drug metabolism - cytochrome P450 in Lacticaseibacillus rhamnosus
Subsystem of Lactobacillus rhamnosus strain GR-1 (Tjmoutinho/Lactobacillus), a genome-scale metabolic model of Lacticaseibacillus rhamnosus. It holds 3 reactions and 2 genes.
The model file names no subsystems; reactions are grouped by the subsystem or pathway that their identifiers have in BiGG, VMH, KEGG or MetaCyc, so a group may be only a fragment of its pathway.

1. 4-hydroxy-5-phenyltetrahydro-1,3-oxazin-2-one:NAD+ oxidoreductase, EC 1.1.1.1
   NAD + 4-Hydroxy-5-phenyltetrahydro-1,3-oxazin-2-one ⇌ NADH + H+ + 5-Phenyl-1,3-oxazinane-2,4-dione  (cytosol)
   Genes: 47715_._331_._peg_._2331 or 47715_._331_._peg_._2888

2. alcophosphamide:NAD+ oxidoreductase, EC 1.1.1.1
   NADH + H+ + Aldophosphamide ⇌ NAD + Alcophosphamide  (cytosol)
   Genes: 47715_._331_._peg_._2331 or 47715_._331_._peg_._2888

3. 2-phenyl-1,3-propanediol monocarbamate:NAD+ oxidoreductase, EC 1.1.1.1
   NAD + 2-Phenyl-1,3-propanediol monocarbamate ⇌ NADH + H+ + 3-Carbamoyl-2-phenylpropionaldehyde  (cytosol)
   Genes: 47715_._331_._peg_._2331 or 47715_._331_._peg_._2888